EMBL GEMs Clostridium butyricum KNU L09: Butanoate metabolism
Organism: Clostridium butyricum KNU L09
4 reactions and 4 genes.
The model file names no subsystems; reactions are grouped by the subsystem or pathway that their identifiers have in BiGG, VMH, KEGG or MetaCyc, so a group may be only a fragment of its pathway.

1. R R  butanediol dehydrogenase (BTDD_RR), EC 1.1.1.4
   NAD+ + R R 2 3 Butanediol <=> H+ + NADH + R Acetoin  (cytosol)
   Genes: FF104_RS03760

2. Butyrate kinase (BUTKr), EC 2.7.2.7
   ATP + Butyrate (n-C4:0) => ADP + Butanoyl phosphate  (cytosol)
   Genes: buk

3. Phosphate butyryltransferase (PBUTT), EC 2.3.1.19
   Butanoyl-CoA + Phosphate <=> CoA + Butanoyl phosphate  (cytosol)
   Genes: WP_002582659.1

4. HCO3 equilibration reaction (HCO3E), EC 4.2.1.1
   CO2 + H2O <=> H+ + Bicarbonate  (cytosol)
   Genes: FF104_RS16650 (can also be spontaneous)